Fatty acid biosynthesis in Lacticaseibacillus paracasei
Subsystem of Lactobacillus paracasei strain B3 (Tjmoutinho/Lactobacillus), a genome-scale metabolic model of Lacticaseibacillus paracasei. It holds 11 reactions and 4 genes.
The model file names no subsystems; reactions are grouped by the subsystem or pathway that their identifiers have in BiGG, VMH, KEGG or MetaCyc, so a group may be only a fragment of its pathway.

1. [Acyl-carrier-protein] acetyltransferase (rxn05458_c)
   CoA + H+ + hexadecanoyl-acp <-> Palmitoyl-CoA + ACP  (cytosol)
   Genes: 1597_._134_._peg_._838

2. Malonyl-CoA:[acyl-carrier-protein] S-malonyltransferase (rxn05465_c), EC 2.3.1.39, 2.3.1.85, 2.3.1.86
   H+ + Malonyl-CoA + ACP <-> CoA + Malonyl-acyl-carrierprotein-  (cytosol)
   Genes: 1597_._134_._peg_._838

3. butyryl-[acyl-carrier protein]:malonyl-[acyl-carrier-protein] C-acyltransferase (decarboxylating) (rxn05346_c), EC 2.3.1.179, 2.3.1.180, 2.3.1.41
   Butyryl-ACP + Malonyl-acyl-carrierprotein- -> CO2 + 3-Oxohexanoyl-[acp] + ACP  (cytosol)
   Genes: 1597_._134_._peg_._836 and 1597_._134_._peg_._841

4. acetyl-CoA:[acyl-carrier-protein] S-acetyltransferase (rxn05349_c), EC 2.3.1.179, 2.3.1.180, 2.3.1.38
   Acetyl-CoA + ACP <-> CoA + Acetyl-ACP  (cytosol)
   Genes: 1597_._134_._peg_._836 and 1597_._134_._peg_._841

5. Acyl-[acyl-carrier-protein]:malonyl-[acyl-carrier-protein] C-acyltransferase (decarboxylating) (rxn05347_c), EC 2.3.1.179, 2.3.1.180, 2.3.1.41
   Malonyl-acyl-carrierprotein- + Acetyl-ACP -> CO2 + Acetoacetyl-ACP + ACP  (cytosol)
   Genes: 1597_._134_._peg_._836 and 1597_._134_._peg_._841

6. hexanoyl-[acyl-carrier protein]:malonyl-[acyl-carrier-protein] C-acyltransferase (decarboxylating) (rxn05350_c), EC 2.3.1.179, 2.3.1.180, 2.3.1.41
   H+ + Hexanoyl-ACP + Malonyl-acyl-carrierprotein- -> CO2 + 3-oxooctanoyl-acp + ACP  (cytosol)
   Genes: 1597_._134_._peg_._836 and 1597_._134_._peg_._841

7. Decanoyl-[acyl-carrier protein]:malonyl-[acyl-carrier-protein] C-acyltransferase (decarboxylating) (rxn05348_c), EC 2.3.1.179, 2.3.1.180, 2.3.1.41
   Decanoyl-ACP + Malonyl-acyl-carrierprotein- -> CO2 + 3-oxododecanoyl-acp + ACP  (cytosol)
   Genes: 1597_._134_._peg_._836 and 1597_._134_._peg_._841

8. dodecanoyl-[acyl-carrier-protein]:malonyl-[acyl-carrier-protein] C-acyltransferase (decarboxylating) (rxn05345_c), EC 2.3.1.179, 2.3.1.180, 2.3.1.41
   Dodecanoyl-ACP + Malonyl-acyl-carrierprotein- -> CO2 + 3-oxotetradecanoyl-acp + ACP  (cytosol)
   Genes: 1597_._134_._peg_._836 and 1597_._134_._peg_._841

9. Tetradecanoyl-[acyl-carrier protein]:malonyl-[acyl-carrier-protein] C-acyltransferase (decarboxylating) (rxn05344_c), EC 2.3.1.179, 2.3.1.180, 2.3.1.41
   Myristoyl-ACP + Malonyl-acyl-carrierprotein- -> CO2 + 3-oxohexadecanoyl-acp + ACP  (cytosol)
   Genes: 1597_._134_._peg_._836 and 1597_._134_._peg_._841

10. Octanoyl-[acyl-carrier protein]:malonyl-[acyl-carrier-protein] C-acyltransferase (decarboxylating) (rxn05343_c), EC 2.3.1.179, 2.3.1.180, 2.3.1.41
   Octanoyl-ACP + Malonyl-acyl-carrierprotein- -> CO2 + 3-oxodecanoyl-acp + ACP  (cytosol)
   Genes: 1597_._134_._peg_._836 and 1597_._134_._peg_._841

11. Acetyl-CoA:carbon-dioxide ligase (ADP-forming) (rxn00533_c), EC 6.4.1.2
   ATP + Acetyl-CoA + H2CO3 <-> ADP + Phosphate + H+ + Malonyl-CoA  (cytosol)
   Genes: 1597_._134_._peg_._603